Pathway: Exopolysaccharide biosynthesis - Thermosynechococcus sp. TA-1
KEGG pathway they00543
Organism: Thermosynechococcus sp. TA-1 (Prokaryotes > Bacteria > Cyanobacteriota > Thermosynechococcus)
The steps and any description are KEGG's general ones. This genome's genes are matched to them by orthology.
Only part of this genome's gene assignments is listed here.
Class: Metabolism > Glycan biosynthesis and metabolism

[Genes]
  cysE (JW907_05560): serine O-acetyltransferase [K00640; EC 2.3.1.30]
  JW907_08070: undecaprenyl/decaprenyl-phosphate alpha-N-acetylglucosaminyl 1-phosphate transferase [K02851; EC 2.7.8.33, 2.7.8.35]
